One subsystem of EMBL GEMs Prevotella bivia DSM 20514, a genome-scale metabolic model of Prevotella bivia DSM 20514: 13 reactions and 11 genes.
The model file names no subsystems; reactions are grouped by the subsystem or pathway that their identifiers have in BiGG, VMH, KEGG or MetaCyc, so a group may be only a fragment of its pathway.

1. Calcium transport via ABC system, EC 3.6.3.8
   ATP [cytosol] + H2O [cytosol] + Calcium [extracellular space] → ADP [cytosol] + Calcium [cytosol] + H+ [cytosol] + Phosphate [cytosol]
   Genes: PREBIDRAFT_RS07685 [WP_004338636_1]

2. Cytochrome oxidase bd (ubiquinol-8: 2 protons)
   2 H+ [cytosol] + 0.5 O2 [cytosol] + Ubiquinol-8 [cytosol] → H2O [cytosol] + Ubiquinone-8 [cytosol] + 2 H+ [extracellular space]
   Genes: PREBIDRAFT_RS03200 [WP_004336515_1] and PREBIDRAFT_RS03205 [WP_004336516_1]

3. Cytochrome oxidase bd (ubiquinol-8: 2 protons) (periplasm)
   2 H+ [cytosol] + 0.5 O2 [cytosol] + Ubiquinol-8 [cytosol] → H2O [cytosol] + Ubiquinone-8 [cytosol] + 2 H+ [periplasm]
   Genes: PREBIDRAFT_RS03200 [WP_004336515_1] and PREBIDRAFT_RS03205 [WP_004336516_1]

4. Formate dehydrogenase (quinone-8) (periplasm), EC 1.2.2.1
   2 H+ [cytosol] + Ubiquinone-8 [cytosol] + Formate [periplasm] → CO2 [cytosol] + Ubiquinol-8 [cytosol] + H+ [periplasm]

5. Glycerol-3-phosphate dehydrogenase (ubiquinone-8)
   Glycerol 3-phosphate + Ubiquinone-8 → Dihydroxyacetone phosphate + Ubiquinol-8  (cytosol)
   Genes: glpC [WP_004338498_1] and glpB [WP_004338500_1]

6. NADH dehydrogenase (ubiquinone-8 )
   H+ + NADH + Ubiquinone-8 → NAD+ + Ubiquinol-8  (cytosol)
   Genes: PREBIDRAFT_RS06255 [WP_004336854_1] or PREBIDRAFT_RS09075 [WP_004338711_1]

7. Thioredoxin reductase (NADPH), EC 1.8.1.9
   H+ + NADPH + Oxidized thioredoxin → NADP+ + Reduced thioredoxin  (cytosol)
   Genes: ahpF [WP_004335639_1] or trxB [WP_004338530_1] or PREBIDRAFT_RS00365 [WP_004338885_1] or (trxA [WP_004337337_1] and trxB [WP_004338530_1])

8. Cytochrome oxidase bd (menaquinol-8: 2 protons) (periplasm)
   2 H+ [cytosol] + Menaquinol 8 [cytosol] + 0.5 O2 [cytosol] → H2O [cytosol] + Menaquinone 8 [cytosol] + 2 H+ [periplasm]
   Genes: PREBIDRAFT_RS03200 [WP_004336515_1] and PREBIDRAFT_RS03205 [WP_004336516_1]

9. Glycerol-3-phosphate dehydrogenase (menaquinone-8)
   Glycerol 3-phosphate + Menaquinone 8 → Dihydroxyacetone phosphate + Menaquinol 8  (cytosol)
   Genes: glpC [WP_004338498_1] and glpB [WP_004338500_1]

10. NADH dehydrogenase (menaquinone-8 & 0 protons)
   H+ + Menaquinone 8 + NADH → Menaquinol 8 + NAD+  (cytosol)
   Genes: PREBIDRAFT_RS06255 [WP_004336854_1]

11. Dimethyl sulfoxide reductase (Demethylmenaquinol 8)
   2-Demethylmenaquinol 8 [cytosol] + Dimethyl sulfoxide [extracellular space] → 2-Demethylmenaquinone 8 [cytosol] + Dimethyl sulfide [extracellular space] + H2O [extracellular space]

12. Glycerol-3-phosphate dehydrogenase (demethylmenaquinone-8), EC 1.1.99.5
   2-Demethylmenaquinone 8 + Glycerol 3-phosphate → 2-Demethylmenaquinol 8 + Dihydroxyacetone phosphate  (cytosol)
   Genes: glpC [WP_004338498_1] and glpB [WP_004338500_1]

13. NADH dehydrogenase (demethylmenaquinone-8 & 0 protons)
   2-Demethylmenaquinone 8 + H+ + NADH → 2-Demethylmenaquinol 8 + NAD+  (cytosol)
   Genes: PREBIDRAFT_RS06255 [WP_004336854_1]

Subsystem: Oxidative Phosphorylation